A KEGG organism pathway
Organism: Paenibacillus marchantiae (Prokaryotes > Bacteria > Bacilli > Paenibacillus)
Genes are placed on KEGG's reference pathway by orthology. The organism may not use every step.

Reaction sequence 1
(1) Acetyl-[acyl-carrier protein] + Malonyl-[acyl-carrier protein] => Acetoacetyl-[acp]. Acetyl-[acyl-carrier protein] + Malonyl-[acyl-carrier protein] <=> Acetoacetyl-[acp] + CO2 + Acyl-carrier protein (R04355, EC 2.3.1.179). Catalysed by 3-oxoacyl-[acyl-carrier-protein] synthase II: fabF (PTQ21_09700), fabF (PTQ21_16300).
(2) Acetoacetyl-[acp] => (3R)-3-Hydroxybutanoyl-[acyl-carrier protein]. (3R)-3-Hydroxybutanoyl-[acyl-carrier protein] + NADP+ <=> Acetoacetyl-[acp] + NADPH + H+ (R04533, EC 1.1.1.100). Catalysed by 3-oxoacyl-[acyl-carrier protein] reductase: PTQ21_02775, PTQ21_10450, fabG (PTQ21_16290), PTQ21_16820, PTQ21_19140, PTQ21_20370, PTQ21_21420, PTQ21_26835, PTQ21_31315.
(3) (3R)-3-Hydroxybutanoyl-[acyl-carrier protein] => But-2-enoyl-[acyl-carrier protein]. (3R)-3-Hydroxybutanoyl-[acyl-carrier protein] <=> But-2-enoyl-[acyl-carrier protein] + H2O (R04428, EC 4.2.1.59). Catalysed by 3-hydroxyacyl-[acyl-carrier-protein] dehydratase: fabZ (PTQ21_02365), fabZ (PTQ21_22405).
(4) But-2-enoyl-[acyl-carrier protein] => Butyryl-[acp]. Butyryl-[acp] + NAD+ <=> But-2-enoyl-[acyl-carrier protein] + NADH + H+ (R04429, EC 1.3.1.9). Catalysed by enoyl-[acyl-carrier protein] reductase / trans-2-enoyl-CoA reductase (NAD+): PTQ21_29625.
(5) Butyryl-[acp] + Malonyl-[acyl-carrier protein] => 3-Oxohexanoyl-[acp]. Butyryl-[acp] + Malonyl-[acyl-carrier protein] <=> 3-Oxohexanoyl-[acp] + CO2 + Acyl-carrier protein (R04952, EC 2.3.1.179). Catalysed by 3-oxoacyl-[acyl-carrier-protein] synthase II: fabF.
(6) 3-Oxohexanoyl-[acp] => (3R)-3-Hydroxyhexanoyl-[acyl-carrier protein]. (3R)-3-Hydroxyhexanoyl-[acyl-carrier protein] + NADP+ <=> 3-Oxohexanoyl-[acp] + NADPH + H+ (R04953, EC 1.1.1.100). Catalysed by 3-oxoacyl-[acyl-carrier protein] reductase: PTQ21_02775, PTQ21_10450, fabG, PTQ21_16820, PTQ21_19140, PTQ21_20370, PTQ21_21420, PTQ21_26835, PTQ21_31315.
(7) (3R)-3-Hydroxyhexanoyl-[acyl-carrier protein] => trans-Hex-2-enoyl-[acp]. (3R)-3-Hydroxyhexanoyl-[acyl-carrier protein] <=> trans-Hex-2-enoyl-[acp] + H2O (R04954, EC 4.2.1.59). Catalysed by 3-hydroxyacyl-[acyl-carrier-protein] dehydratase: fabZ.
(8) trans-Hex-2-enoyl-[acp] => Hexanoyl-[acp]. Hexanoyl-[acp] + NAD+ <=> trans-Hex-2-enoyl-[acp] + NADH + H+ (R04955, EC 1.3.1.9). Catalysed by enoyl-[acyl-carrier protein] reductase / trans-2-enoyl-CoA reductase (NAD+): PTQ21_29625.
(9) Hexanoyl-[acp] + Malonyl-[acyl-carrier protein] => 3-Oxooctanoyl-[acp]. Hexanoyl-[acp] + Malonyl-[acyl-carrier protein] <=> 3-Oxooctanoyl-[acp] + CO2 + Acyl-carrier protein (R04957, EC 2.3.1.179). Catalysed by 3-oxoacyl-[acyl-carrier-protein] synthase II: fabF.
(10) 3-Oxooctanoyl-[acp] => (3R)-3-Hydroxyoctanoyl-[acyl-carrier protein]. (3R)-3-Hydroxyoctanoyl-[acyl-carrier protein] + NADP+ <=> 3-Oxooctanoyl-[acp] + NADPH + H+ (R04536, EC 1.1.1.100). Catalysed by 3-oxoacyl-[acyl-carrier protein] reductase: PTQ21_02775, PTQ21_10450, fabG, PTQ21_16820, PTQ21_19140, PTQ21_20370, PTQ21_21420, PTQ21_26835, PTQ21_31315.
(11) (3R)-3-Hydroxyoctanoyl-[acyl-carrier protein] => trans-Oct-2-enoyl-[acp]. (3R)-3-Hydroxyoctanoyl-[acyl-carrier protein] <=> trans-Oct-2-enoyl-[acp] + H2O (R04537, EC 4.2.1.59). Catalysed by 3-hydroxyacyl-[acyl-carrier-protein] dehydratase: fabZ.
(12) trans-Oct-2-enoyl-[acp] => Octanoyl-[acp]. Octanoyl-[acp] + NAD+ <=> trans-Oct-2-enoyl-[acp] + NADH + H+ (R04958, EC 1.3.1.9). Catalysed by enoyl-[acyl-carrier protein] reductase / trans-2-enoyl-CoA reductase (NAD+): PTQ21_29625.
(13) Octanoyl-[acp] + Malonyl-[acyl-carrier protein] => 3-Oxodecanoyl-[acp]. Octanoyl-[acp] + Malonyl-[acyl-carrier protein] <=> 3-Oxodecanoyl-[acp] + CO2 + Acyl-carrier protein (R04960, EC 2.3.1.179). Catalysed by 3-oxoacyl-[acyl-carrier-protein] synthase II: fabF.
(14) 3-Oxodecanoyl-[acp] => (3R)-3-Hydroxydecanoyl-[acyl-carrier protein]. (3R)-3-Hydroxydecanoyl-[acyl-carrier protein] + NADP+ <=> 3-Oxodecanoyl-[acp] + NADPH (R04534, EC 1.1.1.100). Catalysed by 3-oxoacyl-[acyl-carrier protein] reductase: PTQ21_02775, PTQ21_10450, fabG, PTQ21_16820, PTQ21_19140, PTQ21_20370, PTQ21_21420, PTQ21_26835, PTQ21_31315.
(15) (3R)-3-Hydroxydecanoyl-[acyl-carrier protein] => trans-Dec-2-enoyl-[acp]. (3R)-3-Hydroxydecanoyl-[acyl-carrier protein] <=> trans-Dec-2-enoyl-[acp] + H2O (R04535, EC 4.2.1.59). Catalysed by 3-hydroxyacyl-[acyl-carrier-protein] dehydratase: fabZ.
(16) trans-Dec-2-enoyl-[acp] => Decanoyl-[acp]. Decanoyl-[acp] + NAD+ <=> trans-Dec-2-enoyl-[acp] + NADH + H+ (R04961, EC 1.3.1.9). Catalysed by enoyl-[acyl-carrier protein] reductase / trans-2-enoyl-CoA reductase (NAD+): PTQ21_29625.
(17) Decanoyl-[acp] + Malonyl-[acyl-carrier protein] => 3-Oxododecanoyl-[acp]. Decanoyl-[acp] + Malonyl-[acyl-carrier protein] <=> 3-Oxododecanoyl-[acp] + CO2 + Acyl-carrier protein (R04963, EC 2.3.1.179). Catalysed by 3-oxoacyl-[acyl-carrier-protein] synthase II: fabF.
(18) 3-Oxododecanoyl-[acp] => (3R)-3-Hydroxydodecanoyl-[acyl-carrier protein]. (3R)-3-Hydroxydodecanoyl-[acyl-carrier protein] + NADP+ <=> 3-Oxododecanoyl-[acp] + NADPH + H+ (R04964, EC 1.1.1.100). Catalysed by 3-oxoacyl-[acyl-carrier protein] reductase: PTQ21_02775, PTQ21_10450, fabG, PTQ21_16820, PTQ21_19140, PTQ21_20370, PTQ21_21420, PTQ21_26835, PTQ21_31315.
(19) (3R)-3-Hydroxydodecanoyl-[acyl-carrier protein] => trans-Dodec-2-enoyl-[acp]. (3R)-3-Hydroxydodecanoyl-[acyl-carrier protein] <=> trans-Dodec-2-enoyl-[acp] + H2O (R04965, EC 4.2.1.59). Catalysed by 3-hydroxyacyl-[acyl-carrier-protein] dehydratase: fabZ.
(20) trans-Dodec-2-enoyl-[acp] => Dodecanoyl-[acyl-carrier protein]. Dodecanoyl-[acyl-carrier protein] + NAD+ <=> trans-Dodec-2-enoyl-[acp] + NADH + H+ (R04724, EC 1.3.1.9). Catalysed by enoyl-[acyl-carrier protein] reductase / trans-2-enoyl-CoA reductase (NAD+): PTQ21_29625.
(21) Dodecanoyl-[acyl-carrier protein] + Malonyl-[acyl-carrier protein] => 3-Oxotetradecanoyl-[acp]. Dodecanoyl-[acyl-carrier protein] + Malonyl-[acyl-carrier protein] <=> 3-Oxotetradecanoyl-[acp] + CO2 + Acyl-carrier protein (R04726, EC 2.3.1.179). Catalysed by 3-oxoacyl-[acyl-carrier-protein] synthase II: fabF.
(22) 3-Oxotetradecanoyl-[acp] => (3R)-3-Hydroxytetradecanoyl-[acyl-carrier protein]. (3R)-3-Hydroxytetradecanoyl-[acyl-carrier protein] + NADP+ <=> 3-Oxotetradecanoyl-[acp] + NADPH + H+ (R04566, EC 1.1.1.100). Catalysed by 3-oxoacyl-[acyl-carrier protein] reductase: PTQ21_02775, PTQ21_10450, fabG, PTQ21_16820, PTQ21_19140, PTQ21_20370, PTQ21_21420, PTQ21_26835, PTQ21_31315.
(23) (3R)-3-Hydroxytetradecanoyl-[acyl-carrier protein] => trans-Tetradec-2-enoyl-[acp]. (3R)-3-Hydroxytetradecanoyl-[acyl-carrier protein] <=> trans-Tetradec-2-enoyl-[acp] + H2O (R04568, EC 4.2.1.59). Catalysed by 3-hydroxyacyl-[acyl-carrier-protein] dehydratase: fabZ.
(24) trans-Tetradec-2-enoyl-[acp] => Tetradecanoyl-[acp]. Tetradecanoyl-[acp] + NAD+ <=> trans-Tetradec-2-enoyl-[acp] + NADH + H+ (R04966, EC 1.3.1.9). Catalysed by enoyl-[acyl-carrier protein] reductase / trans-2-enoyl-CoA reductase (NAD+): PTQ21_29625.
(25) Tetradecanoyl-[acp] + Malonyl-[acyl-carrier protein] => 3-Oxohexadecanoyl-[acp]. Tetradecanoyl-[acp] + Malonyl-[acyl-carrier protein] <=> 3-Oxohexadecanoyl-[acp] + CO2 + Acyl-carrier protein (R04968, EC 2.3.1.179). Catalysed by 3-oxoacyl-[acyl-carrier-protein] synthase II: fabF.
(26) 3-Oxohexadecanoyl-[acp] => (3R)-3-Hydroxypalmitoyl-[acyl-carrier protein]. (3R)-3-Hydroxypalmitoyl-[acyl-carrier protein] + NADP+ <=> 3-Oxohexadecanoyl-[acp] + NADPH + H+ (R04543, EC 1.1.1.100). Catalysed by 3-oxoacyl-[acyl-carrier protein] reductase: PTQ21_02775, PTQ21_10450, fabG, PTQ21_16820, PTQ21_19140, PTQ21_20370, PTQ21_21420, PTQ21_26835, PTQ21_31315.
(27) (3R)-3-Hydroxypalmitoyl-[acyl-carrier protein] => trans-Hexadec-2-enoyl-[acp]. (3R)-3-Hydroxypalmitoyl-[acyl-carrier protein] <=> trans-Hexadec-2-enoyl-[acp] + H2O (R04544, EC 4.2.1.59). Catalysed by 3-hydroxyacyl-[acyl-carrier-protein] dehydratase: fabZ.
(28) trans-Hexadec-2-enoyl-[acp] => Hexadecanoyl-[acp]. Hexadecanoyl-[acp] + NAD+ <=> trans-Hexadec-2-enoyl-[acp] + NADH + H+ (R04969, EC 1.3.1.9). Catalysed by enoyl-[acyl-carrier protein] reductase / trans-2-enoyl-CoA reductase (NAD+): PTQ21_29625.

Reaction sequence 2 (genes listed for only part of it)
(1) Acetyl-CoA => Malonyl-CoA. ATP + Acetyl-CoA + HCO3- <=> ADP + Orthophosphate + Malonyl-CoA (R00742, EC 6.4.1.2). Catalysed by acetyl-CoA carboxylase, biotin carboxylase subunit: accC (PTQ21_26060); acetyl-CoA carboxylase carboxyl transferase subunit alpha: PTQ21_14870; acetyl-CoA carboxylase carboxyl transferase subunit beta: accD (PTQ21_14865); acetyl-CoA carboxylase biotin carboxyl carrier protein: accB (PTQ21_26065).
(2) Malonyl-CoA => Malonyl-[acyl-carrier protein]. Malonyl-CoA + Acyl-carrier protein <=> CoA + Malonyl-[acyl-carrier protein] (R01626, EC 2.3.1.39). Catalysed by [acyl-carrier-protein] S-malonyltransferase: fabD (PTQ21_16285), PTQ21_28995.
(3) From the substrate of step 1: Acetyl-CoA => Acetyl-[acyl-carrier protein]. Reaction R01624. No gene is listed for this step.
(4) Acetyl-[acyl-carrier protein] + Malonyl-[acyl-carrier protein] => Acetoacetyl-[acp]. Reaction R04355 (fabF), as in step 1 of reaction sequence 1.
* Alternative to steps 3-4: Acetyl-CoA + Malonyl-[acyl-carrier protein] => Acetoacetyl-[acp]. Acetyl-CoA + Malonyl-[acyl-carrier protein] <=> Acetoacetyl-[acp] + CoA + CO2 (R10707, EC 2.3.1.180). Catalysed by 3-oxoacyl-[acyl-carrier-protein] synthase III: PTQ21_08800, PTQ21_13860, PTQ21_14760, PTQ21_16280.

Further reactions
* Hexadecanoyl-[acp] => 3-Oxostearoyl-[acp]. Hexadecanoyl-[acp] + Malonyl-[acyl-carrier protein] <=> 3-Oxostearoyl-[acp] + Acyl-carrier protein + CO2 (R07762, EC 2.3.1.179). Catalysed by 3-oxoacyl-[acyl-carrier-protein] synthase II: fabF.
* 3-Oxostearoyl-[acp] => (3R)-3-Hydroxyoctadecanoyl-[acyl-carrier protein]. 3-Oxostearoyl-[acp] + NADPH + H+ <=> (3R)-3-Hydroxyoctadecanoyl-[acyl-carrier protein] + NADP+ (R07763, EC 1.1.1.100). Catalysed by 3-oxoacyl-[acyl-carrier protein] reductase: PTQ21_02775, PTQ21_10450, fabG, PTQ21_16820, PTQ21_19140, PTQ21_20370, PTQ21_21420, PTQ21_26835, PTQ21_31315.
* (3R)-3-Hydroxyoctadecanoyl-[acyl-carrier protein] => (2E)-Octadecenoyl-[acp]. (3R)-3-Hydroxyoctadecanoyl-[acyl-carrier protein] <=> (2E)-Octadecenoyl-[acp] + H2O (R07764, EC 2.3.1.-, 4.2.1.-). Catalysed by 3-hydroxyacyl-[acyl-carrier-protein] dehydratase: fabZ.

This pathway is Fatty acid metabolism - Paenibacillus marchantiae.
KEGG pathway pmah01212
Class: Pathway map

Modules complete in this genome
* Fatty acid biosynthesis, initiation (M00082)
* Fatty acid biosynthesis, elongation (M00083)

Related pathways
* Citrate cycle (TCA cycle)
